One subsystem of Pre-synaptic neuron GSMM (SchroederLabWSU/ecMMU1868-TPS), a genome-scale metabolic model of Mus musculus: 83 reactions and 23 genes.

reaction | equation | compartment | EC | gene rule | PMID
Arabinose reductase | L-Arabinose + H+ + NADPH + 0.379509 prot_Q3UJW9 -> L-Arabinitol + NADP+ | cytoplasm | 1.1.1.2, 1.1.1.21 | Akr1a1 | -
L-arabinitol 4-dehydrogenase | L-Arabinitol + NAD+ + 0.912804 prot_standard -> H+ + NADH + L-Xylulose | cytoplasm | 1.1.1.12 | - | -
L-Arabinitol 4-Dehydrogenase (reversible) | H+ + NADH + 0.912804 prot_standard + L-Xylulose -> D-Arabitol + NAD+ | cytoplasm | - | - | -
L-Arabinitol 4-Dehydrogenase | D-Arabitol + NAD+ + 0.912804 prot_standard -> H+ + NADH + L-Xylulose | cytoplasm | - | - | -
L-arabinitol 4-dehydrogenase (reversible) | H+ + NADH + 0.912804 prot_standard + L-Xylulose -> L-Arabinitol + NAD+ | cytoplasm | 1.1.1.12 | - | -
Dehydro-L-gulonate decarboxylase (reversible) | CO2 + 0.912804 prot_standard + L-Xylulose -> 3-Dehydro-L-Gulonate + H+ | cytoplasm | 4.1.1.34 | - | -
Dehydro-L-gulonate decarboxylase | 3-Dehydro-L-Gulonate + H+ + 0.912804 prot_standard -> CO2 + L-Xylulose | cytoplasm | 4.1.1.34 | - | -
Xylulose reductase | H+ + NADPH + 4.81926 prot_A2AC16 + L-Xylulose -> NADP+ + Xylitol | cytoplasm | 1.1.1.10 | Dcxr | -
Xylose reductase (reversible) | NADP+ + 0.0694095 prot_P45376 + Xylitol -> H+ + NADPH + Aldehydo-D-Xylose | cytoplasm | 1.1.1.21, 1.1.1.307 | Akr1b1 | -
Xylose reductase | H+ + NADPH + 0.0694095 prot_P45376 + Aldehydo-D-Xylose -> NADP+ + Xylitol | cytoplasm | 1.1.1.21, 1.1.1.307 | Akr1b1 | -
Xylose reductase (reversible) | NADP+ + 0.0701651 prot_P45377 + Xylitol -> H+ + NADPH + Aldehydo-D-Xylose | cytoplasm | 1.1.1.21, 1.1.1.307 | Akr1b8 | -
Xylose reductase | H+ + NADPH + 0.0701651 prot_P45377 + Aldehydo-D-Xylose -> NADP+ + Xylitol | cytoplasm | 1.1.1.21, 1.1.1.307 | Akr1b8 | -
Xylitol dehydrogenase  D xyulose forming | NAD+ + 0.912804 prot_standard + Xylitol -> H+ + NADH + D-Xylulose | cytoplasm | 1.1.1.14, 1.1.1.9 | - | -
Xylulokinase | ATP + 0.445082 prot_Q8R0U8 + D-Xylulose -> ADP + H+ + D-Xylulose 5-Phosphate | cytoplasm | 2.7.1.17 | Xylb | -
Ribulose 5-phosphate 3-epimerase (reversible) | 0.0062842 prot_A0A087WQM3 + D-Xylulose 5-Phosphate -> D-Ribulose 5-Phosphate | cytoplasm | 5.1.3.1 | Rpe | -
Ribulose 5-phosphate 3-epimerase | 0.0062842 prot_A0A087WQM3 + D-Ribulose 5-Phosphate -> D-Xylulose 5-Phosphate | cytoplasm | 5.1.3.1 | Rpe | -
Ribulose 5-Phosphate 3-Epimerase (reversible) | 0.0062842 prot_A0A087WQM3 + 2 D-Xylulose 5-Phosphate -> 2 D-Ribulose 5-Phosphate | cytoplasm | - | Rpe | -
Ribulose 5-Phosphate 3-Epimerase | 0.0062842 prot_A0A087WQM3 + 2 D-Ribulose 5-Phosphate -> 2 D-Xylulose 5-Phosphate | cytoplasm | - | Rpe | -
Transketolase | 2.55455 prot_Q62371 + Alpha-D-Ribose 5-Phosphate + D-Xylulose 5-Phosphate -> Glyceraldehyde 3-Phosphate + Sedoheptulose 7-Phosphate | cytoplasm | 2.2.1.1 | Tkt | -
Transaldolase | Glyceraldehyde 3-Phosphate + 0.900662 prot_A0A1B0GR11 + Sedoheptulose 7-Phosphate -> D-Erythrose 4-Phosphate + D-Fructose 6-Phosphate | cytoplasm | 2.2.1.2 | Taldo1 | -
Transaldolase (reversible) | D-Erythrose 4-Phosphate + D-Fructose 6-Phosphate + 0.511293 prot_A0A1B0GR11 -> Glyceraldehyde 3-Phosphate + Sedoheptulose 7-Phosphate | cytoplasm | 2.2.1.2 | Taldo1 | -
Transketolase (reversible) | Glyceraldehyde 3-Phosphate + 1.88996 prot_Q62371 + Sedoheptulose 7-Phosphate -> Alpha-D-Ribose 5-Phosphate + D-Xylulose 5-Phosphate | cytoplasm | 2.2.1.1 | Tkt | -
Phosphopentomutase (reversible) | 2.08945 prot_A2CEK3 + Alpha-D-Ribose 5-Phosphate -> Alpha-D-Ribose 1-Phosphate | cytoplasm | 5.4.2.2, 5.4.2.7 | Pgm1 | -
Phosphopentomutase | 1.75362 prot_A2CEK3 + Alpha-D-Ribose 1-Phosphate -> Alpha-D-Ribose 5-Phosphate | cytoplasm | 5.4.2.2, 5.4.2.7 | Pgm1 | -
Phosphopentomutase (reversible) | 2.08945 prot_A2CEK3 + Alpha-D-Ribose 5-Phosphate -> Alpha-D-Ribose 1-Phosphate | cytoplasm | 5.4.2.2, 5.4.2.7 | Pgm2 | -
Phosphopentomutase | 1.75362 prot_A2CEK3 + Alpha-D-Ribose 1-Phosphate -> Alpha-D-Ribose 5-Phosphate | cytoplasm | 5.4.2.2, 5.4.2.7 | Pgm2 | -
Phosphoribosylpyrophosphate synthetase | ATP + 0.0313451 prot_Q32M04 + Alpha-D-Ribose 5-Phosphate -> AMP + H+ + 5-Phospho-Alpha-D-Ribose 1-Diphosphate | cytoplasm | 2.7.6.1 | Prps1l1 | -
Phosphoribosylpyrophosphate synthetase | ATP + 0.0311406 prot_Q3TI27 + Alpha-D-Ribose 5-Phosphate -> AMP + H+ + 5-Phospho-Alpha-D-Ribose 1-Diphosphate | cytoplasm | 2.7.6.1 | Prps1 | -
Phosphoribosylpyrophosphate synthetase | ATP + 0.03107 prot_Q9CS42 + Alpha-D-Ribose 5-Phosphate -> AMP + H+ + 5-Phospho-Alpha-D-Ribose 1-Diphosphate | cytoplasm | 2.7.6.1 | Prps2 | -
Ribose-5-phosphate isomerase | 0.000173349 prot_P47968 + Alpha-D-Ribose 5-Phosphate -> D-Ribulose 5-Phosphate | cytoplasm | 5.3.1.6 | Rpia | -
Ribose-5-phosphate isomerase (reversible) | 0.000228034 prot_P47968 + D-Ribulose 5-Phosphate -> Alpha-D-Ribose 5-Phosphate | cytoplasm | 5.3.1.6 | Rpia | -
Transketolase | 0.816759 prot_Q9D4D4 + Alpha-D-Ribose 5-Phosphate + D-Xylulose 5-Phosphate -> Glyceraldehyde 3-Phosphate + Sedoheptulose 7-Phosphate | cytoplasm | 2.2.1.1 | Tktl2 | -
Transketolase (reversible) | Glyceraldehyde 3-Phosphate + 0.816759 prot_Q9D4D4 + Sedoheptulose 7-Phosphate -> Alpha-D-Ribose 5-Phosphate + D-Xylulose 5-Phosphate | cytoplasm | 2.2.1.1 | Tktl2 | -
Transketolase | 0.0630371 prot_D6REV0 + Alpha-D-Ribose 5-Phosphate + D-Xylulose 5-Phosphate -> Glyceraldehyde 3-Phosphate + Sedoheptulose 7-Phosphate | cytoplasm | 2.2.1.1 | Tktl1 | -
Transketolase (reversible) | Glyceraldehyde 3-Phosphate + 0.037297 prot_D6REV0 + Sedoheptulose 7-Phosphate -> Alpha-D-Ribose 5-Phosphate + D-Xylulose 5-Phosphate | cytoplasm | 2.2.1.1 | Tktl1 | -
Transketolase | D-Erythrose 4-Phosphate + 2.01387 prot_Q62371 + D-Xylulose 5-Phosphate -> D-Fructose 6-Phosphate + Glyceraldehyde 3-Phosphate | cytoplasm | 2.2.1.1 | Tkt | -
Transketolase (reversible) | D-Fructose 6-Phosphate + Glyceraldehyde 3-Phosphate + 1.88996 prot_Q62371 -> D-Erythrose 4-Phosphate + D-Xylulose 5-Phosphate | cytoplasm | 2.2.1.1 | Tkt | -
Transketolase | D-Erythrose 4-Phosphate + 0.816759 prot_Q9D4D4 + D-Xylulose 5-Phosphate -> D-Fructose 6-Phosphate + Glyceraldehyde 3-Phosphate | cytoplasm | 2.2.1.1 | Tktl2 | -
Transketolase (reversible) | D-Fructose 6-Phosphate + Glyceraldehyde 3-Phosphate + 0.816759 prot_Q9D4D4 -> D-Erythrose 4-Phosphate + D-Xylulose 5-Phosphate | cytoplasm | 2.2.1.1 | Tktl2 | -
Transketolase | D-Erythrose 4-Phosphate + 0.0630371 prot_D6REV0 + D-Xylulose 5-Phosphate -> D-Fructose 6-Phosphate + Glyceraldehyde 3-Phosphate | cytoplasm | 2.2.1.1 | Tktl1 | -
Transketolase (reversible) | D-Fructose 6-Phosphate + Glyceraldehyde 3-Phosphate + 0.037297 prot_D6REV0 -> D-Erythrose 4-Phosphate + D-Xylulose 5-Phosphate | cytoplasm | 2.2.1.1 | Tktl1 | -
Xylitol dehydrogenase  D xyulose forming (reversible) | H+ + NADH + 0.912804 prot_standard + D-Xylulose -> NAD+ + Xylitol | cytoplasm | 1.1.1.14, 1.1.1.9 | - | -
Xylulose reductase (reversible) | NADP+ + 32.2269 prot_A2AC16 + Xylitol -> H+ + NADPH + L-Xylulose | cytoplasm | 1.1.1.10 | Dcxr | -
Xylitol:NAD oxidoreductase Pentose and glucuronate interconversions EC:1.1.1.15 (reversible) | H+ + NADH + 0.912804 prot_standard + L-Xylulose -> NAD+ + Xylitol | cytoplasm | 1.1.1.10, 1.1.1.14, 1.1.1.15 | - | -
Xylitol:NAD oxidoreductase Pentose and glucuronate interconversions EC:1.1.1.15 | NAD+ + 0.912804 prot_standard + Xylitol -> H+ + NADH + L-Xylulose | cytoplasm | 1.1.1.10, 1.1.1.14, 1.1.1.15 | - | -
L-gulonate 3-dehydrogenase (reversible) | 3-Dehydro-L-Gulonate + H+ + NADH + 0.912804 prot_standard -> L-Gulonate + NAD+ | cytoplasm | 1.1.1.45 | - | -
L-gulonate 3-dehydrogenase | L-Gulonate + NAD+ + 0.912804 prot_standard -> 3-Dehydro-L-Gulonate + H+ + NADH | cytoplasm | 1.1.1.45 | - | -
Arabinose reductase | L-Arabinose + H+ + NADPH + 13.3315 prot_Q8CG76 -> L-Arabinitol + NADP+ | cytoplasm | 1.1.1.2, 1.1.1.21 | Akr7a5 | -
Arabinose reductase | L-Arabinose + H+ + NADPH + 0.0694095 prot_P45376 -> L-Arabinitol + NADP+ | cytoplasm | 1.1.1.2, 1.1.1.21 | Akr1b1 | -
Deoxyribokinase | ATP + 2-Deoxy-D-Ribose + 0.911298 prot_Q8R1Q9 -> 2-Deoxy-D-Ribose 5-Phosphate + ADP + H+ | cytoplasm | 2.7.1.15 | Rbks | -
Deoxyribose-phosphate aldolase | 2-Deoxy-D-Ribose 5-Phosphate + 0.0095019 prot_A0A0N4SVB4 -> Acetaldehyde + Glyceraldehyde 3-Phosphate | cytoplasm | 4.1.2.4 | Dera | -
Phosphopentomutase 2 (deoxyribose) (reversible) | 2-Deoxy-D-Ribose 5-Phosphate + 2.90893 prot_A2CEK3 -> 2-Deoxy-D-Ribose 1-Phosphate | cytoplasm | 5.4.2.7 | Pgm2 | -
Phosphopentomutase 2 (deoxyribose) | 2-Deoxy-D-Ribose 1-Phosphate + 2.29283 prot_A2CEK3 -> 2-Deoxy-D-Ribose 5-Phosphate | cytoplasm | 5.4.2.7 | Pgm2 | -
D-ribulokinase (D-ribulose) | ATP + 0.911298 prot_Q8R1Q9 + D-Ribulose -> ADP + H+ + D-Ribulose 5-Phosphate | cytoplasm | 2.7.1.16, 2.7.1.47 | Rbks | -
UDPglucuronate uridine-monophosphohydrolase | H2O + 0.912804 prot_standard + Uridine-5'-Diphosphate-Glucuronate -> D-Glucuronate 1-Phosphate + 2 H+ + Uridine-5'-Monophosphate | cytoplasm | - | - | -
Glucuronate 1-phosphate phosphatase | D-Glucuronate 1-Phosphate + H2O + 0.912804 prot_standard -> D-Glucuronate + Orthophosphate | cytoplasm | - | - | -
UDP-glucuronate glucuronohydrolase | H2O + 0.912804 prot_standard + Uridine-5'-Diphosphate-Glucuronate -> D-Glucuronate + H+ + Uridine Diphosphate | cytoplasm | 2.4.1.17 | - | -
Glucose-6-phosphate dehydrogenase, endoplasmic reticulum | D-Glucose 6-Phosphate [endoplasmic_reticulum] + NAD+ [endoplasmic_reticulum] + 1.93884 prot_Q3TFM8 [cytoplasm] -> 6-Phospho-D-Glucono-1,5-Lactone [endoplasmic_reticulum] + H+ [endoplasmic_reticulum] + NADH [endoplasmic_reticulum] | several | 1.1.1.363, 1.1.1.388 | H6pd | -
Glucose-6-phosphate dehydrogenase, endoplasmic reticulum (reversible) | 6-Phospho-D-Glucono-1,5-Lactone [endoplasmic_reticulum] + H+ [endoplasmic_reticulum] + NADH [endoplasmic_reticulum] + 1.93884 prot_Q3TFM8 [cytoplasm] -> D-Glucose 6-Phosphate [endoplasmic_reticulum] + NAD+ [endoplasmic_reticulum] | several | 1.1.1.363, 1.1.1.388 | H6pd | -
Glucose 6 phosphate dehydrogenase  endoplasmic reticulum | D-Glucose 6-Phosphate [endoplasmic_reticulum] + NADP+ [endoplasmic_reticulum] + 1.93884 prot_Q3TFM8 [cytoplasm] -> 6-Phospho-D-Glucono-1,5-Lactone [endoplasmic_reticulum] + H+ [endoplasmic_reticulum] + NADPH [endoplasmic_reticulum] | several | 1.1.1.363, 1.1.1.49 | H6pd | -
Glucose 6 phosphate dehydrogenase  endoplasmic reticulum (reversible) | 6-Phospho-D-Glucono-1,5-Lactone [endoplasmic_reticulum] + H+ [endoplasmic_reticulum] + NADPH [endoplasmic_reticulum] + 1.93884 prot_Q3TFM8 [cytoplasm] -> D-Glucose 6-Phosphate [endoplasmic_reticulum] + NADP+ [endoplasmic_reticulum] | several | 1.1.1.363, 1.1.1.49 | H6pd | -
Glucose 6 phosphate dehydrogenase  endoplasmic reticulum | D-Glucose 6-Phosphate [endoplasmic_reticulum] + NADP+ [endoplasmic_reticulum] + 0.0219897 prot_A3KG36 [cytoplasm] -> 6-Phospho-D-Glucono-1,5-Lactone [endoplasmic_reticulum] + H+ [endoplasmic_reticulum] + NADPH [endoplasmic_reticulum] | several | 1.1.1.363, 1.1.1.49 | G6pdx | -
Glucose 6 phosphate dehydrogenase  endoplasmic reticulum (reversible) | 6-Phospho-D-Glucono-1,5-Lactone [endoplasmic_reticulum] + H+ [endoplasmic_reticulum] + NADPH [endoplasmic_reticulum] + 0.0219897 prot_A3KG36 [cytoplasm] -> D-Glucose 6-Phosphate [endoplasmic_reticulum] + NADP+ [endoplasmic_reticulum] | several | 1.1.1.363, 1.1.1.49 | G6pdx | -
6-phosphogluconolactonase, endoplasmic reticulum | 6-Phospho-D-Glucono-1,5-Lactone [endoplasmic_reticulum] + H2O [endoplasmic_reticulum] + 1.93884 prot_Q3TFM8 [cytoplasm] -> 6-Phospho-D-Gluconate [endoplasmic_reticulum] + H+ [endoplasmic_reticulum] | several | 3.1.1.31 | H6pd | -
Phosphogluconate dehydrogenase, endoplasmic reticulum | 6-Phospho-D-Gluconate [endoplasmic_reticulum] + NADP+ [endoplasmic_reticulum] + 0.20261 prot_Q3UAG2 [cytoplasm] -> CO2 [endoplasmic_reticulum] + NADPH [endoplasmic_reticulum] + D-Ribulose 5-Phosphate [endoplasmic_reticulum] | several | 1.1.1.351, 1.1.1.44 | Pgd | -
D-Ribose-5-phosphate ketol-isomerase Pentose phosphate pathway EC:5.3.1.6 (reversible) | 0.000228034 prot_P47968 [cytoplasm] + D-Ribulose 5-Phosphate [endoplasmic_reticulum] -> Alpha-D-Ribose 5-Phosphate [endoplasmic_reticulum] | several | 5.3.1.6 | Rpia | -
D-Ribose-5-phosphate ketol-isomerase Pentose phosphate pathway EC:5.3.1.6 | 0.000173349 prot_P47968 [cytoplasm] + Alpha-D-Ribose 5-Phosphate [endoplasmic_reticulum] -> D-Ribulose 5-Phosphate [endoplasmic_reticulum] | several | 5.3.1.6 | Rpia | -
Glucose 6-Phosphate Dehydrogenase | 3 D-Glucose 6-Phosphate + 3 NADP+ + 0.0659691 prot_A3KG36 -> 3 6-Phospho-D-Glucono-1,5-Lactone + 3 H+ + 3 NADPH | cytoplasm | - | G6pdx | -
Glucose 6-phosphate dehydrogenase (reversible) | 6-Phospho-D-Glucono-1,5-Lactone + H+ + NADPH + 0.0219897 prot_A3KG36 -> D-Glucose 6-Phosphate + NADP+ | cytoplasm | 1.1.1.363, 1.1.1.49 | G6pdx | -
Glucose 6-phosphate dehydrogenase | D-Glucose 6-Phosphate + NADP+ + 0.0219897 prot_A3KG36 -> 6-Phospho-D-Glucono-1,5-Lactone + H+ + NADPH | cytoplasm | 1.1.1.363, 1.1.1.49 | G6pdx | -
6-phosphogluconolactonase | 6-Phospho-D-Glucono-1,5-Lactone + H2O + 1.48123 prot_D3Z4X1 -> 6-Phospho-D-Gluconate + H+ | cytoplasm | 3.1.1.31 | Pgls | -
Phosphogluconate dehydrogenase | 6-Phospho-D-Gluconate + NADP+ + 0.20261 prot_Q3UAG2 -> CO2 + NADPH + D-Ribulose 5-Phosphate | cytoplasm | 1.1.1.351, 1.1.1.44 | Pgd | -
Phosphogluconate Dehydrogenase | 3 6-Phospho-D-Gluconate + 3 NADP+ + 0.607831 prot_Q3UAG2 -> 3 CO2 + 3 NADPH + 3 D-Ribulose 5-Phosphate | cytoplasm | - | Pgd | -
Gluconokinase (reversible) | 6-Phospho-D-Gluconate + ADP + H+ + 0.912804 prot_standard -> ATP + D-Gluconate | cytoplasm | 2.7.1.12 | - | -
Gluconokinase | ATP + D-Gluconate + 0.912804 prot_standard -> 6-Phospho-D-Gluconate + ADP + H+ | cytoplasm | 2.7.1.12 | - | -
6-Phosphogluconolactonase | 3 6-Phospho-D-Glucono-1,5-Lactone + 3 H2O + 1.48123 prot_D3Z4X1 -> 3 6-Phospho-D-Gluconate + 3 H+ | cytoplasm | - | Pgls | -
Hydrolysis of glycylphenylalanine | Glycyl-Phenylalanine + H2O + 0.912804 prot_standard -> Glycine + L-Phenylalanine | cytoplasm | 3.4.11.2 | - | -
Hydrolysis of glycylphenylalanine (reversible) | Glycine + L-Phenylalanine + 0.912804 prot_standard -> Glycyl-Phenylalanine + H2O | cytoplasm | 3.4.11.2 | - | -
Gulonate dehydrogenase, endoplasmic reticulum | D-Glucuronate [endoplasmic_reticulum] + H+ [endoplasmic_reticulum] + NADPH [endoplasmic_reticulum] + 0.912804 prot_standard [cytoplasm] -> L-Gulonate [endoplasmic_reticulum] + NADP+ [endoplasmic_reticulum] | several | 1.1.1.19, 1.1.1.2 | - | -
Gulonate dehydrogenase, endoplasmic reticulum (reversible) | L-Gulonate [endoplasmic_reticulum] + NADP+ [endoplasmic_reticulum] + 0.912804 prot_standard [cytoplasm] -> D-Glucuronate [endoplasmic_reticulum] + H+ [endoplasmic_reticulum] + NADPH [endoplasmic_reticulum] | several | 1.1.1.19, 1.1.1.2 | - | -
Ribokinase | ATP + 0.911298 prot_Q8R1Q9 + D-Ribose -> ADP + H+ + Alpha-D-Ribose 5-Phosphate | cytoplasm | 2.7.1.15 | Rbks | -
Ribitol:NAD+ 2-oxidoreductase Pentose and glucuronate interconversions EC:1.1.1.56 | H+ + NADH + 0.912804 prot_standard + D-Ribose -> NAD+ + D-Ribitol | cytoplasm | 1.1.1.21 | - | -
Ribitol:NAD+ 2-oxidoreductase Pentose and glucuronate interconversions EC:1.1.1.56 (reversible) | NAD+ + 0.912804 prot_standard + D-Ribitol -> H+ + NADH + D-Ribose | cytoplasm | 1.1.1.21 | - | -

Subsystem: Pentose phosphate pathway